One subsystem of AGORA2 Helicobacter pylori Hp H 9, a genome-scale metabolic model of Helicobacter pylori Hp H 9, version 2.01: 15 reactions and 8 genes.
Reactions are grouped by the subsystem they have in other AGORA2 strains.

- (S)-2-Aceto-2-hydroxybutanoate <-> (R)-3-Hydroxy-3-methyl-2-oxopentanoate in the cytoplasm. (S)-2-Aceto-2-hydroxybutanoate isomerase (EC 1.1.1.86, 5.4.99.3), encoded by AYS65_RS01595 or WP_001207788.1 or WP_001207788.1 or AYS65_RS01595.
- (R)-2,3-Dihydroxy-3-methylpentanoate + NADP+ <-> (R)-3-Hydroxy-3-methyl-2-oxopentanoate + H+ + NADPH in the cytoplasm. (R)-2,3-Dihydroxy-3-methylpentanoate:NADP+ oxidoreductase (EC 1.1.1.86), encoded by WP_001207788.1 or AYS65_RS01595 or AYS65_RS01595 or WP_001207788.1.
- H+ + 2 Pyruvate -> (S)-2-Acetolactate + CO2 in the cytoplasm. acetolactate synthase (EC 2.2.1.6), encoded by WP_000751291.1.
- (S)-2-Acetolactate <-> 2-Oxo-3-hydroxyisovalerate in the cytoplasm. (S)-2-Acetolactate isomerase (EC 5.4.99.3, 1.1.1.86), encoded by 992062.3.333.peg.
- (R)-2,3-Dihydroxy-3-methylbutanoate + NADP+ <-> 2-Oxo-3-hydroxyisovalerate + H+ + NADPH in the cytoplasm. ketol-acid reductoisomerase (2,3-dihydroxy-3-methylbutanoate) (EC 1.1.1.86), encoded by 992062.3.333.peg.
- (R)-2,3-Dihydroxy-3-methylbutanoate + NADP+ <-> (S)-2-Acetolactate + H+ + NADPH in the cytoplasm. ketol-acid reductoisomerase (2,3-dihydroxy-3-methylbutanoate) (EC 1.1.1.86), encoded by 992062.3.333.peg.
- H+ + Pyruvate + Thiamine diphosphate -> CO2 + Hydroxy ethyl Thiamin diphosphate in the cytoplasm. pyruvatethiamin diphosphate acetaldehydetransferase (EC 2.2.1.6), encoded by WP_000751291.1.
- 2-Oxoglutarate + L-isoleucine <-> 3-methyl-2-oxopentanoate + L-glutamate in the cytoplasm. Isoleucine Transaminase (EC 2.6.1.42), encoded by 992062.3.1538_18.peg.
- 3-methyl-2-oxopentanoate + CoA + NAD+ -> 2-methylbutanoyl-CoA(4-) + CO2 + NADH in the cytoplasm. 2-oxoisovalerate dehydrogenase (acylating; 3-methyl-2-oxopentanoate) (EC 1.2.1.25), no gene assigned.
- 2-Oxoglutarate + L-leucine <-> 4-methyl-2-oxopentanoate + L-glutamate in the cytoplasm. Leucine Transaminase (EC 2.6.1.42, 2.6.1.6, 2.6.1.67), encoded by 992062.3.1538_18.peg.
- 4-methyl-2-oxopentanoate + CoA + NAD+ <-> CO2 + Isovaleryl-CoA + NADH in the cytoplasm. 2-oxoisovalerate dehydrogenase (acylating; 4-methyl-2-oxopentaoate) (EC 1.2.1.25), no gene assigned.
- 2-Oxoglutarate + L-valine <-> 3-methyl-2-oxobutanoate + L-glutamate in the cytoplasm. Valine Transaminase (EC 2.6.1.42, 2.6.1.6), encoded by 992062.3.1538_18.peg.
- (S)-2-Aceto-2-hydroxybutanoate + H+ + NADPH <-> (R)-2,3-Dihydroxy-3-methylpentanoate + NADP+ in the cytoplasm. ketol-acid reductoisomerase (2-Acetolactate) (EC 1.1.1.86), encoded by 992062.3.333.peg.
- 2-methylacetoacetyl-CoA(4-) + CoA -> Acetyl-CoA + Propanoyl-CoA in the cytoplasm. 2-Methylacetyl-CoA thiolase (EC 2.3.1.16), encoded by AYS65_RS03240.
- Acetoacetate + Succinyl-CoA <-> Acetoacetyl-CoA + Succinate in the cytoplasm. 3-oxoacid CoA-transferase (Succinyl-CoA: acetoacetate) (EC 2.8.3.5), encoded by AYS65_RS03250 or AYS65_RS03245.

Genes: WP_001207788.1, AYS65_RS01595, WP_000751291.1, 992062.3.333.peg, 992062.3.1538_18.peg, AYS65_RS03240, AYS65_RS03250, AYS65_RS03245

Subsystem: Valine, leucine, and isoleucine metabolism